Glycerophospholipid metabolism - Shewanella sp. LZH-2
KEGG pathway shel00564
Organism: Shewanella sp. LZH-2 (Prokaryotes > Bacteria > other Gammaproteobacteria > Shewanella)
The steps and any description are KEGG's general ones. This genome's genes are matched to them by orthology.
Only part of this genome's gene assignments is listed here.
Class: Metabolism > Lipid metabolism

## Phosphatidylethanolamine (PE) biosynthesis, PA => PS => PE (module M00093, complete in this genome)
1) Phosphatidate => CDP-diacylglycerol. Reaction R01799.
2) CDP-diacylglycerol => Phosphatidylserine. CDP-diacylglycerol + L-Serine <=> CMP + Phosphatidylserine (R01800, EC 2.7.8.8). Catalysed by CDP-diacylglycerol---serine O-phosphatidyltransferase: pssA (JM642_10350); CDP-diacylglycerol---serine O-phosphatidyltransferase: pssA (JM642_05135).
3) Phosphatidylserine => Phosphatidylethanolamine. Phosphatidylserine <=> Phosphatidylethanolamine + CO2 (R02055, EC 4.1.1.65). Catalysed by phosphatidylserine decarboxylase: psd (JM642_17715).

## Further reactions
  sn-Glycerol 3-phosphate <=> Glycerone phosphate. sn-Glycerol 3-phosphate + NAD+ <=> Glycerone phosphate + NADH + H+ (R00842, EC 1.1.1.94). Catalysed by glycerol-3-phosphate dehydrogenase (NAD(P)+): gpsA (JM642_00240).
  sn-Glycerol 3-phosphate <=> Glycerone phosphate. sn-Glycerol 3-phosphate + NADP+ <=> Glycerone phosphate + NADPH + H+ (R00844, EC 1.1.1.94). Catalysed by glycerol-3-phosphate dehydrogenase (NAD(P)+): gpsA.
  sn-Glycerol 3-phosphate => 1-Acyl-sn-glycerol 3-phosphate. sn-Glycerol 3-phosphate + Acyl-CoA <=> 1-Acyl-sn-glycerol 3-phosphate + CoA (R00851, EC 2.3.1.15). Catalysed by glycerol-3-phosphate O-acyltransferase: plsB (JM642_19425).
  sn-Glycerol 3-phosphate => 1-Acyl-sn-glycerol 3-phosphate. Acyl phosphate + sn-Glycerol 3-phosphate <=> 1-Acyl-sn-glycerol 3-phosphate + Orthophosphate (R12241, EC 2.3.1.275). Catalysed by acyl phosphate:glycerol-3-phosphate acyltransferase: plsY (JM642_14820).
  CDP-diacylglycerol => Phosphatidylglycerophosphate. CDP-diacylglycerol + sn-Glycerol 3-phosphate <=> CMP + Phosphatidylglycerophosphate (R01801, EC 2.7.8.5). Catalysed by CDP-diacylglycerol---glycerol-3-phosphate 3-phosphatidyltransferase: pgsA (JM642_12315).
  Phosphatidylglycerophosphate => Phosphatidylglycerol. Phosphatidylglycerophosphate + H2O <=> Phosphatidylglycerol + Orthophosphate (R02029, EC 3.1.3.27). Catalysed by phosphatidylglycerophosphatase A: JM642_05590.

## Other genes on the map
  JM642_20115: alpha/beta fold hydrolase [K01048; EC 3.1.1.5]

## Modules complete in this genome
  Phosphatidylethanolamine (PE) biosynthesis, PA => PS => PE (M00093)
